Peptide metabolism in Prevotella pallens ATCC 700821
Subsystem of Prevotella_pallens_ATCC_700821 (opencobra/cobratoolbox), a genome-scale metabolic model of Prevotella pallens ATCC 700821. It holds 18 reactions and 3 genes.

1. Hydrolysis of L-alanyl-L-aspartate
   H2O + L-alanyl-L-aspartate ⇌ L-aspartate(1-) + L-alanine  (cytosol)
   Genes: g.28900.CDS.2578 or (g.28900.CDS.2358 or g.28900.CDS.410)

2. Hydrolysis of L-alanyl-L-glutamine
   H2O + L-alanyl-L-glutamine ⇌ L-glutamine + L-alanine  (cytosol)
   Genes: g.28900.CDS.2578 or (g.28900.CDS.410 or g.28900.CDS.2358)

3. Hydrolysis of L-alanyl-L-glutamate
   H2O + L-alanyl-L-glutamate ⇌ L-glutamate(1-) + L-alanine  (cytosol)
   Genes: g.28900.CDS.2578 or (g.28900.CDS.2358 or g.28900.CDS.410)

4. Hydrolysis of L-alanylglycine
   H2O + L-alanylglycine ⇌ L-alanine + Glycine  (cytosol)
   Genes: g.28900.CDS.2578 or (g.28900.CDS.2358 or g.28900.CDS.410)

5. Hydrolysis of L-alanyl-L-histidine
   H2O + L-alanyl-L-histidine ⇌ L-alanine + L-histidine  (cytosol)
   Genes: g.28900.CDS.2578 or (g.28900.CDS.410 or g.28900.CDS.2358)

6. Hydrolysis of L-alanyl-L-leucine
   H2O + L-alanyl-L-leucine ⇌ L-alanine + L-leucine  (cytosol)
   Genes: g.28900.CDS.2578 or (g.28900.CDS.2358 or g.28900.CDS.410)

7. Hydrolysis of L-alanyl-L-threonine
   H2O + L-alanyl-L-threonine ⇌ L-alanine + L-threonine  (cytosol)
   Genes: g.28900.CDS.2578 or (g.28900.CDS.2358 or g.28900.CDS.410)

8. Hydrolysis of L-methionyl-L-alanine
   H2O + L-methionyl-L-alanine ⇌ L-alanine + L-methionine  (cytosol)
   Genes: g.28900.CDS.2578 or (g.28900.CDS.410 or g.28900.CDS.2358)

9. Hydrolysis of Glycyl-L-methionine
   H2O + Glycyl-L-methionine ⇌ Glycine + L-methionine  (cytosol)
   Genes: g.28900.CDS.2578 or (g.28900.CDS.410 or g.28900.CDS.2358)

10. Hydrolysis of Glycyl-L-asparagine
   H2O + Glycyl-L-asparagine ⇌ Glycine + L-asparagine  (cytosol)
   Genes: g.28900.CDS.2578 or (g.28900.CDS.2358 or g.28900.CDS.410)

11. Hydrolysis of Glycyl-L-aspartate
   H2O + Glycyl-L-aspartate ⇌ L-aspartate(1-) + Glycine  (cytosol)
   Genes: g.28900.CDS.2578 or (g.28900.CDS.410 or g.28900.CDS.2358)

12. Hydrolysis of Glycyl-L-glutamine
   H2O + Glycyl-L-glutamine ⇌ L-glutamine + Glycine  (cytosol)
   Genes: g.28900.CDS.2578 or (g.28900.CDS.410 or g.28900.CDS.2358)

13. Hydrolysis of Glycyl-L-glutamate
   H2O + Glycyl-L-glutamate ⇌ L-glutamate(1-) + Glycine  (cytosol)
   Genes: g.28900.CDS.2578 or (g.28900.CDS.410 or g.28900.CDS.2358)

14. hydrolysis of Glycylleucine in the small intestine for cellular uptake, EC 3.4.11.2
   H2O + Glycylleucine ⇌ Glycine + L-leucine  (cytosol)
   Genes: g.28900.CDS.2578 or (g.28900.CDS.410 or g.28900.CDS.2358)

15. hydrolysis of glycylphenylalanine, EC 3.4.11.2, 3.4.13
   H2O + Glycylphenylalanine ⇌ Glycine + L-phenylalanine  (cytosol)
   Genes: g.28900.CDS.2578 or (g.28900.CDS.2358 or g.28900.CDS.410)

16. hydrolysis of Prolylglycine in the small intestine for cellular uptake, EC 3.4.13.18
   H2O + Glycylproline ⇌ Glycine + L-proline  (cytosol)
   Genes: g.28900.CDS.2578 or (g.28900.CDS.2358 or g.28900.CDS.410)

17. Hydrolysis of Glycyl-L-tyrosine
   H2O + Glycyl-L-tyrosine ⇌ Glycine + L-tyrosine  (cytosol)
   Genes: g.28900.CDS.2578 or (g.28900.CDS.2358 or g.28900.CDS.410)

18. Gly-Cys aminopeptidase
   H2O + Gly-Cys → Glycine + L-cysteine  (cytosol)
   Genes: g.28900.CDS.2578 or (g.28900.CDS.2358 or g.28900.CDS.410)

Genes: g.28900.CDS.2578, g.28900.CDS.2358, g.28900.CDS.410